# Naphthalene degradation - Nitratidesulfovibrio vulgaris Hildenborough
KEGG pathway dvu00626
Organism: Nitratidesulfovibrio vulgaris Hildenborough (Prokaryotes > Bacteria > Thermodesulfobacteriota > Nitratidesulfovibrio)
Genes are placed on KEGG's reference pathway by orthology. The organism may not use every step.
Class: Metabolism > Xenobiotics biodegradation and metabolism

[Reactions]
- 1-Hydroxymethylnaphthalene => 1-Naphthaldehyde. 1-Hydroxymethylnaphthalene + NAD+ <=> 1-Naphthaldehyde + NADH + H+ (R06917, EC 1.1.1.1). Catalysed by alcohol dehydrogenase: DVU_2405.
- (2-Naphthyl)methanol => 2-Naphthaldehyde. (2-Naphthyl)methanol + NAD+ <=> 2-Naphthaldehyde + NADH + H+ (R06927, EC 1.1.1.1). Catalysed by alcohol dehydrogenase: DVU_2405.
